One subsystem of L_acidophilus_NCFM (cumbof/muODE), a genome-scale metabolic model of an organism or community that the file does not name: 7 reactions and 2 genes.

- Pyruvate + NAD + CoA → CO2 + NADH + Acetyl-CoA in the cytosol. pyruvate:NAD+ 2-oxidoreductase (CoA-acetylating) (EC 1.2.1.104), encoded by NC_006814_3_1154 or NC_006814_3_1875.
- NAD + Glycine + Tetrahydrofolate → CO2 + NADH + NH3 + 5-10-Methylenetetrahydrofolate in the cytosol. glycine synthase (EC 1.8.1.4), no gene assigned.
- NAD + Dihydrolipoamide ⇌ H+ + NADH + Lipoamide in the cytosol. Dihydrolipoamide:NAD+ oxidoreductase (EC 1.8.1.4), encoded by NC_006814_3_1154.
- H+ + NAD + CoA + 2-Oxoadipate → CO2 + NADH + Glutaryl-CoA in the cytosol. 2-oxoadipate dehydrogenase complex (EC 1.8.1.4), encoded by NC_006814_3_1154.
- NAD + Dihydrolipolprotein ⇌ H+ + NADH + Lipoylprotein in the cytosol. dihydrolipoylprotein:NAD+ oxidoreductase (EC 1.8.1.4), encoded by NC_006814_3_1154.
- NAD + CoA + 2-Oxoglutarate → CO2 + NADH + Succinyl-CoA in the cytosol. 2-Oxoglutarate dehydrogenase complex (EC 1.8.1.4), encoded by NC_006814_3_1154.
- NAD + Dihydrolipoamide-E ⇌ H+ + NADH + Enzyme N6-(lipoyl)lysine in the cytosol. enzyme N6-(dihydrolipoyl)lysine:NAD+ oxidoreductase (EC 1.8.1.4), encoded by NC_006814_3_1154.

Genes: NC_006814_3_1154, NC_006814_3_1875

Subsystem: 2-oxoisovalerate decarboxylation to isobutanoyl-CoA